One subsystem of 210.8698 (emmamglass/PATHGENN), a genome-scale metabolic model of Helicobacter pylori: 7 reactions and 8 genes.
The model file names no subsystems; reactions are grouped by the subsystem or pathway that their identifiers have in BiGG, VMH, KEGG or MetaCyc, so a group may be only a fragment of its pathway.
The model names genes by KEGG entries, such as hpyf:HPOKI422_06795. These are probably homologs, not this organism's own genes.

1. D-Mannose 6-phosphate 1,6-phosphomutase, EC 5.4.2.8
   D-Mannose1-phosphate <=> D-mannose-6-phosphate  (cytosol)
   Genes: hpyf:HPOKI422_06795

2. L-Fuculose-1-Phosphate Lactaldehyde-Lyase, EC 4.1.2.17
   L-Fuculose1-phosphate <=> L-Lactaldehyde + Glycerone-phosphate  (cytosol)
   Genes: hpa:HPAG1_0112

3. D-Fructose 1-phosphate D-glyceraldehyde-3-phosphate-lyase, EC 4.1.2.13
   D-fructose-1-phosphate <=> D-Glyceraldehyde + Glycerone-phosphate  (cytosol)
   Genes: hpp:HPP12_0173

4. D-Allose-6-Phosphate Aldose-Ketose-Isomerase, EC 5.3.1.-
   D-Allose 6-phosphate <=> Allulose 6-phosphate  (cytosol)
   Genes: hpc:HPPC_02845

5. Mannose-1-Phosphate Guanylyltransferase, EC 2.7.7.13
   GTP + D-Mannose1-phosphate => GDP-mannose + PPi  (cytosol)
   Genes: heq:HPF32_1274

6. GDP-D-mannose 4,6-dehydratase, EC 4.2.1.47
   GDP-mannose => H2O + GDP-4-dehydro-D-rhamnose  (cytosol)
   Genes: hpi:hp908_0046 or hpg:HPG27_39

7. GDP-L-fucose synthase, EC 1.1.1.271
   GDP-4-dehydro-D-rhamnose + NADPH + H+ <=> GDP-L-fucose + NADP  (cytosol)
   Genes: hpn:HPIN_00200

Subsystem: Fructose and mannose metabolism